AGORA2 Bacillus cereus ATCC 4342: O-glycan degradation
Organism: Bacillus cereus ATCC 4342
4 reactions and 1 gene.

1. GD1b synthase
   CMP-N-acetyl-beta-neuraminate(2-) + ganglioside GM1 <=> CMP + GD1b + H+  (cytosol)
   Genes: BF35_RS20195

2. GD2 synthase
   N-Acetyl-D-galactosaminyl-1,4-beta-N-acetylneuraminyl-2,3-alpha-D- galactosyl-1,4-beta-D-glucosylceramide + CMP-N-acetyl-beta-neuraminate(2-) <=> CMP + GD2 + H+  (cytosol)
   Genes: BF35_RS20195

3. GQ1 synthase
   CMP-N-acetyl-beta-neuraminate(2-) + GT1a <=> CMP + GQ1 + H+  (cytosol)
   Genes: BF35_RS20195

4. GT1b synthase
   CMP-N-acetyl-beta-neuraminate(2-) + N-acetylneuraminosyl-D-galactosyl-N-acetyl-D-galactosaminyl-(N-acetylneuraminosyl)-D-galactosyl-D-glucosylceramide dianion <=> CMP + GT1b + H+  (cytosol)
   Genes: BF35_RS20195